Pathway: Biosynthesis of secondary metabolites - Burkholderia cepacia ATCC 25416 (part 1 of 3)
KEGG pathway bcep01110
Organism: Burkholderia cepacia ATCC 25416 (Prokaryotes > Bacteria > Betaproteobacteria > Burkholderia)
The steps and any description are KEGG's general ones. This genome's genes are matched to them by orthology.
Class: Pathway map

Valine/isoleucine biosynthesis, pyruvate => valine / 2-oxobutanoate => isoleucine (module M00019, complete in this genome)
Step 1: Pyruvate <=> (S)-2-Acetolactate. (S)-2-Acetolactate + CO2 <=> 2 Pyruvate (R00226, EC 2.2.1.6). Catalysed by acetolactate synthase I/II/III large subunit: APZ15_04625, APZ15_16660, APZ15_20345, APZ15_20905, APZ15_29500; acetolactate synthase I/III small subunit: APZ15_16655.
Step 2: (S)-2-Acetolactate <=> 3-Hydroxy-3-methyl-2-oxobutanoic acid (R05071, EC 1.1.1.86). Catalysed by ketol-acid reductoisomerase: APZ15_16650.
Step 3: 3-Hydroxy-3-methyl-2-oxobutanoic acid <=> (R)-2,3-Dihydroxy-3-methylbutanoate. (R)-2,3-Dihydroxy-3-methylbutanoate + NADP+ <=> 3-Hydroxy-3-methyl-2-oxobutanoic acid + NADPH + H+ (R04440, EC 1.1.1.86). Catalysed by ketol-acid reductoisomerase: APZ15_16650.
* Alternative to steps 2-3: (S)-2-Acetolactate => (R)-2,3-Dihydroxy-3-methylbutanoate. (R)-2,3-Dihydroxy-3-methylbutanoate + NADP+ <=> (S)-2-Acetolactate + NADPH + H+ (R04439, EC 1.1.1.86). Catalysed by ketol-acid reductoisomerase: APZ15_16650.
Step 4: (R)-2,3-Dihydroxy-3-methylbutanoate <=> 3-Methyl-2-oxobutanoic acid. (R)-2,3-Dihydroxy-3-methylbutanoate <=> 3-Methyl-2-oxobutanoic acid + H2O (R04441, EC 4.2.1.9). Catalysed by dihydroxy-acid dehydratase: APZ15_00145, APZ15_18375, APZ15_22040.
Step 5: 3-Methyl-2-oxobutanoic acid <=> L-Valine. L-Valine + 2-Oxoglutarate <=> 3-Methyl-2-oxobutanoic acid + L-Glutamate (R01214, EC 2.6.1.42). Catalysed by branched-chain amino acid aminotransferase: APZ15_01055.
Step 6: New starting compound: 2-Oxobutanoate <=> (S)-2-Aceto-2-hydroxybutanoate. Pyruvate + 2-Oxobutanoate <=> (S)-2-Aceto-2-hydroxybutanoate + CO2 (R08648, EC 2.2.1.6). Catalysed by acetolactate synthase I/II/III large subunit: APZ15_04625, APZ15_16660, APZ15_20345, APZ15_20905, APZ15_29500; acetolactate synthase I/III small subunit: APZ15_16655.
Step 7: (S)-2-Aceto-2-hydroxybutanoate <=> (R)-3-Hydroxy-3-methyl-2-oxopentanoate (R05069, EC 1.1.1.86). Catalysed by ketol-acid reductoisomerase: APZ15_16650.
Step 8: (R)-3-Hydroxy-3-methyl-2-oxopentanoate <=> (R)-2,3-Dihydroxy-3-methylpentanoate. (R)-2,3-Dihydroxy-3-methylpentanoate + NADP+ <=> (R)-3-Hydroxy-3-methyl-2-oxopentanoate + NADPH + H+ (R05068, EC 1.1.1.86). Catalysed by ketol-acid reductoisomerase: APZ15_16650.
Step 9: (R)-2,3-Dihydroxy-3-methylpentanoate <=> (S)-3-Methyl-2-oxopentanoic acid. (R)-2,3-Dihydroxy-3-methylpentanoate <=> (S)-3-Methyl-2-oxopentanoic acid + H2O (R05070, EC 4.2.1.9). Catalysed by dihydroxy-acid dehydratase: APZ15_00145, APZ15_18375, APZ15_22040.
Step 10: (S)-3-Methyl-2-oxopentanoic acid <=> L-Isoleucine. L-Isoleucine + 2-Oxoglutarate <=> (S)-3-Methyl-2-oxopentanoic acid + L-Glutamate (R02199, EC 2.6.1.42). Catalysed by branched-chain amino acid aminotransferase: APZ15_01055.

Histidine biosynthesis, PRPP => histidine (module M00026, complete in this genome)
Step 1: 5-Phospho-alpha-D-ribose 1-diphosphate <=> 1-(5-Phospho-D-ribosyl)-ATP. 1-(5-Phospho-D-ribosyl)-ATP + Diphosphate <=> ATP + 5-Phospho-alpha-D-ribose 1-diphosphate (R01071, EC 2.4.2.17). Catalysed by ATP phosphoribosyltransferase: hisG (APZ15_05735); ATP phosphoribosyltransferase regulatory subunit: hisZ (APZ15_13965).
Step 2: 1-(5-Phospho-D-ribosyl)-ATP <=> Phosphoribosyl-AMP. 1-(5-Phospho-D-ribosyl)-ATP + H2O <=> Phosphoribosyl-AMP + Diphosphate (R04035, EC 3.6.1.31). Catalysed by phosphoribosyl-ATP pyrophosphohydrolase: APZ15_05780.
Step 3: Phosphoribosyl-AMP <=> 5-(5-Phospho-D-ribosylaminoformimino)-1-(5-phosphoribosyl)-imidazole-4-carboxamide. Phosphoribosyl-AMP + H2O <=> 5-(5-Phospho-D-ribosylaminoformimino)-1-(5-phosphoribosyl)-imidazole-4-carboxamide (R04037, EC 3.5.4.19). Catalysed by phosphoribosyl-AMP cyclohydrolase: APZ15_05775.
Step 4: 5-(5-Phospho-D-ribosylaminoformimino)-1-(5-phosphoribosyl)-imidazole-4-carboxamide <=> N-(5'-Phospho-D-1'-ribulosylformimino)-5-amino-1-(5''-phospho-D-ribosyl)-4-imidazolecarboxamide (R04640, EC 5.3.1.16). Catalysed by phosphoribosylformimino-5-aminoimidazole carboxamide ribotide isomerase: APZ15_05765.
Step 5: N-(5'-Phospho-D-1'-ribulosylformimino)-5-amino-1-(5''-phospho-D-ribosyl)-4-imidazolecarboxamide <=> D-erythro-1-(Imidazol-4-yl)glycerol 3-phosphate. N-(5'-Phospho-D-1'-ribulosylformimino)-5-amino-1-(5''-phospho-D-ribosyl)-4-imidazolecarboxamide + L-Glutamine <=> D-erythro-1-(Imidazol-4-yl)glycerol 3-phosphate + 1-(5'-Phosphoribosyl)-5-amino-4-imidazolecarboxamide + L-Glutamate (R04558, EC 4.3.2.10). Catalysed by imidazole glycerol-phosphate synthase subunit HisF: APZ15_05770; imidazole glycerol-phosphate synthase subunit HisH: hisH (APZ15_05760).
Step 6: D-erythro-1-(Imidazol-4-yl)glycerol 3-phosphate <=> 3-(Imidazol-4-yl)-2-oxopropyl phosphate. D-erythro-1-(Imidazol-4-yl)glycerol 3-phosphate <=> 3-(Imidazol-4-yl)-2-oxopropyl phosphate + H2O (R03457, EC 4.2.1.19). Catalysed by imidazoleglycerol-phosphate dehydratase: APZ15_05750.
Step 7: 3-(Imidazol-4-yl)-2-oxopropyl phosphate <=> L-Histidinol phosphate. L-Histidinol phosphate + 2-Oxoglutarate <=> 3-(Imidazol-4-yl)-2-oxopropyl phosphate + L-Glutamate (R03243, EC 2.6.1.9). Catalysed by histidinol-phosphate aminotransferase: APZ15_01895, APZ15_05745, APZ15_34245.
Step 8: L-Histidinol phosphate <=> L-Histidinol. L-Histidinol phosphate + H2O <=> L-Histidinol + Orthophosphate (R03013, EC 3.1.3.15). Catalysed by histidinol-phosphatase: APZ15_07380, APZ15_26685.
Step 9: L-Histidinol <=> L-Histidinal. L-Histidinol + NAD+ <=> L-Histidinal + NADH + H+ (R03012, EC 1.1.1.23). Catalysed by histidinol dehydrogenase: APZ15_05740.
Step 10: L-Histidinal <=> L-Histidine. L-Histidinal + H2O + NAD+ <=> L-Histidine + NADH + H+ (R01163, EC 1.1.1.23). Catalysed by histidinol dehydrogenase: APZ15_05740.

Heme biosynthesis, plants and bacteria, glutamate => heme (module M00121, complete in this genome)
Step 1: L-Glutamate <=> L-Glutamyl-tRNA(Glu). tRNA(Glu) + L-Glutamate + ATP <=> L-Glutamyl-tRNA(Glu) + Diphosphate + AMP (R05578, EC 6.1.1.17). Catalysed by glutamyl-tRNA synthetase: APZ15_15280.
Step 2: L-Glutamyl-tRNA(Glu) <=> (S)-4-Amino-5-oxopentanoate. L-Glutamyl-tRNA(Glu) + NADPH + H+ <=> (S)-4-Amino-5-oxopentanoate + tRNA(Glu) + NADP+ (R04109, EC 1.2.1.70). Catalysed by glutamyl-tRNA reductase: APZ15_06115.
Step 3: (S)-4-Amino-5-oxopentanoate <=> 5-Aminolevulinate. 5-Aminolevulinate <=> (S)-4-Amino-5-oxopentanoate (R02272, EC 5.4.3.8). Catalysed by glutamate-1-semialdehyde 2,1-aminomutase: APZ15_08475, APZ15_24505.
Step 4: 5-Aminolevulinate <=> Porphobilinogen. 2 5-Aminolevulinate <=> Porphobilinogen + 2 H2O (R00036, EC 4.2.1.24). Catalysed by porphobilinogen synthase: APZ15_05485.
Step 5: Porphobilinogen <=> Hydroxymethylbilane. 4 Porphobilinogen + H2O <=> Hydroxymethylbilane + 4 Ammonia (R00084, EC 2.5.1.61). Catalysed by hydroxymethylbilane synthase: APZ15_17420.
Step 6: Hydroxymethylbilane <=> Uroporphyrinogen III. Hydroxymethylbilane <=> Uroporphyrinogen III + H2O (R03165, EC 4.2.1.75). Catalysed by uroporphyrinogen III methyltransferase / synthase: APZ15_17415.
Step 7: Uroporphyrinogen III <=> Coproporphyrinogen III. Uroporphyrinogen III <=> Coproporphyrinogen III + 4 CO2 (R03197, EC 4.1.1.37). Catalysed by uroporphyrinogen decarboxylase: APZ15_04480.
Step 8: Coproporphyrinogen III <=> Protoporphyrinogen IX. Coproporphyrinogen III + Oxygen <=> Protoporphyrinogen IX + 2 CO2 + 2 H2O (R03220, EC 1.3.3.3). Catalysed by coproporphyrinogen III oxidase: APZ15_16825. Alternatively: Coproporphyrinogen III + 2 S-Adenosyl-L-methionine <=> Protoporphyrinogen IX + 2 CO2 + 2 L-Methionine + 2 5'-Deoxyadenosine (R06895, EC 1.3.98.3). Catalysed by oxygen-independent coproporphyrinogen III oxidase: APZ15_08295.
Step 9: Protoporphyrinogen IX => Protoporphyrin. Protoporphyrinogen IX + 3 Acceptor <=> Protoporphyrin + 3 Reduced acceptor (R12605, EC 1.3.99.-). Catalysed by protoporphyrinogen IX oxidase: APZ15_06865, APZ15_23575.
Step 10: Protoporphyrin <=> Heme. Protoporphyrin + Fe2+ <=> Heme + 2 H+ (R00310, EC 4.98.1.1). Catalysed by protoporphyrin/coproporphyrin ferrochelatase: APZ15_07315.

Riboflavin biosynthesis, plants and bacteria, GTP => riboflavin/FMN/FAD (module M00125, complete in this genome)
Step 1: GTP <=> 2,5-Diamino-6-(5-phospho-D-ribosylamino)pyrimidin-4(3H)-one. GTP + 4 H2O <=> Formate + 2,5-Diamino-6-(5-phospho-D-ribosylamino)pyrimidin-4(3H)-one + 2 Orthophosphate (R00425, EC 3.5.4.25). Catalysed by GTP cyclohydrolase II: APZ15_29360; 3,4-dihydroxy 2-butanone 4-phosphate synthase / GTP cyclohydrolase II: APZ15_08455, APZ15_31795, APZ15_37915.
Step 2: 2,5-Diamino-6-(5-phospho-D-ribosylamino)pyrimidin-4(3H)-one <=> 5-Amino-6-(5'-phosphoribosylamino)uracil. 2,5-Diamino-6-(5-phospho-D-ribosylamino)pyrimidin-4(3H)-one + H2O <=> 5-Amino-6-(5'-phosphoribosylamino)uracil + Ammonia (R03459, EC 3.5.4.26). Catalysed by diaminohydroxyphosphoribosylaminopyrimidine deaminase / 5-amino-6-(5-phosphoribosylamino)uracil reductase: APZ15_08470.
Step 3: 5-Amino-6-(5'-phosphoribosylamino)uracil <=> 5-Amino-6-(5'-phospho-D-ribitylamino)uracil. 5-Amino-6-(5'-phospho-D-ribitylamino)uracil + NADP+ <=> 5-Amino-6-(5'-phosphoribosylamino)uracil + NADPH + H+ (R03458, EC 1.1.1.193). Catalysed by diaminohydroxyphosphoribosylaminopyrimidine deaminase / 5-amino-6-(5-phosphoribosylamino)uracil reductase: APZ15_08470.
Step 4: 5-Amino-6-(5'-phospho-D-ribitylamino)uracil <=> 5-Amino-6-(1-D-ribitylamino)uracil. 5-Amino-6-(5'-phospho-D-ribitylamino)uracil + H2O <=> 5-Amino-6-(1-D-ribitylamino)uracil + Orthophosphate (R07280, EC 3.1.3.104). Catalysed by FMN hydrolase / 5-amino-6-(5-phospho-D-ribitylamino)uracil phosphatase: APZ15_21480.
Step 5: New starting compound: D-Ribulose 5-phosphate <=> L-3,4-Dihydroxybutan-2-one 4-phosphate. D-Ribulose 5-phosphate <=> L-3,4-Dihydroxybutan-2-one 4-phosphate + Formate (R07281, EC 4.1.99.12). Catalysed by 3,4-dihydroxy 2-butanone 4-phosphate synthase: APZ15_01310; 3,4-dihydroxy 2-butanone 4-phosphate synthase / GTP cyclohydrolase II: APZ15_08455, APZ15_31795, APZ15_37915.
Step 6: 5-Amino-6-(1-D-ribitylamino)uracil + L-3,4-Dihydroxybutan-2-one 4-phosphate <=> 6,7-Dimethyl-8-(D-ribityl)lumazine. 5-Amino-6-(1-D-ribitylamino)uracil + L-3,4-Dihydroxybutan-2-one 4-phosphate <=> 6,7-Dimethyl-8-(D-ribityl)lumazine + 2 H2O + Orthophosphate (R04457, EC 2.5.1.78). Catalysed by 6,7-dimethyl-8-ribityllumazine synthase: APZ15_08450.
Step 7: 6,7-Dimethyl-8-(D-ribityl)lumazine <=> Riboflavin. 2 6,7-Dimethyl-8-(D-ribityl)lumazine <=> Riboflavin + 5-Amino-6-(1-D-ribitylamino)uracil (R00066, EC 2.5.1.9). Catalysed by riboflavin synthase: APZ15_20280.
Step 8: Riboflavin <=> FMN. ATP + Riboflavin <=> ADP + FMN (R00549, EC 2.7.1.26). Catalysed by riboflavin kinase / FMN adenylyltransferase: APZ15_00470.
Step 9: FMN <=> FAD. ATP + FMN <=> Diphosphate + FAD (R00161, EC 2.7.7.2). Catalysed by riboflavin kinase / FMN adenylyltransferase: APZ15_00470.

Ubiquinone biosynthesis, prokaryotes, chorismate (+ polyprenyl-PP) => ubiquinol (module M00117, complete in this genome)
Step 1: Chorismate <=> 4-Hydroxybenzoate. 4-Hydroxybenzoate + Pyruvate <=> Chorismate (R01302, EC 4.1.3.40). Catalysed by chorismate lyase: APZ15_17080; chorismate lyase / 3-hydroxybenzoate synthase: APZ15_01650.
Step 2: 4-Hydroxybenzoate + all-trans-Polyprenyl diphosphate <=> 4-Hydroxy-3-polyprenylbenzoate. all-trans-Polyprenyl diphosphate + 4-Hydroxybenzoate <=> 4-Hydroxy-3-polyprenylbenzoate + Diphosphate (R05000, EC 2.5.1.39). Catalysed by 4-hydroxybenzoate polyprenyltransferase: APZ15_07230.
Step 3: 4-Hydroxy-3-polyprenylbenzoate <=> 2-Polyprenylphenol. 2-Polyprenylphenol + CO2 <=> 4-Hydroxy-3-polyprenylbenzoate (R04985, EC 4.1.1.98). Catalysed by 4-hydroxy-3-polyprenylbenzoate decarboxylase: APZ15_08430; flavin prenyltransferase: APZ15_06095.
Step 4: 2-Polyprenylphenol <=> 2-Polyprenyl-6-hydroxyphenol. 2-Polyprenylphenol + NADPH + H+ + Oxygen <=> 2-Polyprenyl-6-hydroxyphenol + NADP+ + H2O (R08768, EC 1.14.13.240). Catalysed by 2-polyprenylphenol 6-hydroxylase: APZ15_06180.
Step 5: 2-Polyprenyl-6-hydroxyphenol <=> 2-Polyprenyl-6-methoxyphenol. 2-Polyprenyl-6-hydroxyphenol + S-Adenosyl-L-methionine <=> 2-Polyprenyl-6-methoxyphenol + S-Adenosyl-L-homocysteine (R08769, EC 2.1.1.222). Catalysed by 2-polyprenyl-6-hydroxyphenyl methylase / 3-demethylubiquinone-9 3-methyltransferase: APZ15_08890.
Step 6: 2-Polyprenyl-6-methoxyphenol <=> 2-Methoxy-6-all-trans-polyprenyl-1,4-benzoquinol. 2-Polyprenyl-6-methoxyphenol + Oxygen <=> 2-Methoxy-6-all-trans-polyprenyl-1,4-benzoquinol + H2O (R12658, EC 1.14.13.-). Catalysed by 2-octaprenyl-6-methoxyphenol hydroxylase: APZ15_07045.
Step 7: 2-Methoxy-6-all-trans-polyprenyl-1,4-benzoquinol <=> 5-Methoxy-2-methyl-3-(all-trans-polyprenyl)benzene-1,4-diol. S-Adenosyl-L-methionine + 2-Methoxy-6-all-trans-polyprenyl-1,4-benzoquinol <=> S-Adenosyl-L-homocysteine + 5-Methoxy-2-methyl-3-(all-trans-polyprenyl)benzene-1,4-diol (R09737, EC 2.1.1.201). Catalysed by demethylmenaquinone methyltransferase / 2-methoxy-6-polyprenyl-1,4-benzoquinol methylase: APZ15_01520.
Step 8: 5-Methoxy-2-methyl-3-(all-trans-polyprenyl)benzene-1,4-diol <=> 3-Demethylubiquinol. 5-Methoxy-2-methyl-3-(all-trans-polyprenyl)benzene-1,4-diol + Reduced acceptor + Oxygen <=> 3-Demethylubiquinol + Acceptor + H2O (R12067, EC 1.14.99.60). Catalysed by 3-demethoxyubiquinol 3-hydroxylase: APZ15_06320.
Step 9: 3-Demethylubiquinol <=> Ubiquinol. S-Adenosyl-L-methionine + 3-Demethylubiquinol <=> S-Adenosyl-L-homocysteine + Ubiquinol (R12657, EC 2.1.1.64). Catalysed by 2-polyprenyl-6-hydroxyphenyl methylase / 3-demethylubiquinone-9 3-methyltransferase: APZ15_08890.

Shikimate pathway, phosphoenolpyruvate + erythrose-4P => chorismate (module M00022, complete in this genome)
Step 1: Phosphoenolpyruvate + D-Erythrose 4-phosphate <=> 2-Dehydro-3-deoxy-D-arabino-heptonate 7-phosphate. Phosphoenolpyruvate + D-Erythrose 4-phosphate + H2O <=> 2-Dehydro-3-deoxy-D-arabino-heptonate 7-phosphate + Orthophosphate (R01826, EC 2.5.1.54). Catalysed by 3-deoxy-7-phosphoheptulonate synthase: APZ15_07275, APZ15_24390.
Step 2: 2-Dehydro-3-deoxy-D-arabino-heptonate 7-phosphate <=> 3-Dehydroquinate. 2-Dehydro-3-deoxy-D-arabino-heptonate 7-phosphate <=> 3-Dehydroquinate + Orthophosphate (R03083, EC 4.2.3.4). Catalysed by 3-dehydroquinate synthase: APZ15_05560.
Step 3: 3-Dehydroquinate <=> 3-Dehydroshikimate. 3-Dehydroquinate <=> 3-Dehydroshikimate + H2O (R03084, EC 4.2.1.10). Catalysed by 3-dehydroquinate dehydratase II: APZ15_06590, APZ15_23065, APZ15_25120.
Step 4: 3-Dehydroshikimate <=> Shikimate. Shikimate + NADP+ <=> 3-Dehydroshikimate + NADPH + H+ (R02413, EC 1.1.1.25). Catalysed by shikimate dehydrogenase: aroE (APZ15_06620), aroE (APZ15_25125).
Step 5: Shikimate <=> Shikimate 3-phosphate. ATP + Shikimate <=> ADP + Shikimate 3-phosphate (R02412, EC 2.7.1.71). Catalysed by shikimate kinase: APZ15_05555, APZ15_13260, APZ15_20290, APZ15_32815.
Step 6: Shikimate 3-phosphate <=> 5-O-(1-Carboxyvinyl)-3-phosphoshikimate. Phosphoenolpyruvate + Shikimate 3-phosphate <=> Orthophosphate + 5-O-(1-Carboxyvinyl)-3-phosphoshikimate (R03460, EC 2.5.1.19). Catalysed by 3-phosphoshikimate 1-carboxyvinyltransferase: APZ15_08925.
Step 7: 5-O-(1-Carboxyvinyl)-3-phosphoshikimate <=> Chorismate. 5-O-(1-Carboxyvinyl)-3-phosphoshikimate <=> Chorismate + Orthophosphate (R01714, EC 4.2.3.5). Catalysed by chorismate synthase: APZ15_11140.

Tryptophan biosynthesis, chorismate => tryptophan (module M00023, complete in this genome)
Step 1: Chorismate <=> Anthranilate. Chorismate + Ammonia <=> Anthranilate + Pyruvate + H2O (R00985, EC 4.1.3.27). Catalysed by anthranilate synthase component I: APZ15_06225; anthranilate synthase component II: APZ15_06220. Alternatively: Chorismate + L-Glutamine <=> Anthranilate + Pyruvate + L-Glutamate (R00986, EC 4.1.3.27). Catalysed by anthranilate synthase component I: APZ15_06225; anthranilate synthase component II: APZ15_06220.
Step 2: Anthranilate <=> N-(5-Phospho-D-ribosyl)anthranilate. N-(5-Phospho-D-ribosyl)anthranilate + Diphosphate <=> Anthranilate + 5-Phospho-alpha-D-ribose 1-diphosphate (R01073, EC 2.4.2.18). Catalysed by anthranilate phosphoribosyltransferase: trpD (APZ15_06215).
Step 3: N-(5-Phospho-D-ribosyl)anthranilate <=> 1-(2-Carboxyphenylamino)-1-deoxy-D-ribulose 5-phosphate (R03509, EC 5.3.1.24). Catalysed by phosphoribosylanthranilate isomerase: APZ15_19470.
Step 4: 1-(2-Carboxyphenylamino)-1-deoxy-D-ribulose 5-phosphate <=> Indoleglycerol phosphate. 1-(2-Carboxyphenylamino)-1-deoxy-D-ribulose 5-phosphate <=> Indoleglycerol phosphate + CO2 + H2O (R03508, EC 4.1.1.48). Catalysed by indole-3-glycerol phosphate synthase: trpC (APZ15_06210).
Step 5: Indoleglycerol phosphate <=> L-Tryptophan. L-Serine + Indoleglycerol phosphate <=> L-Tryptophan + D-Glyceraldehyde 3-phosphate + H2O (R02722, EC 4.2.1.20). Catalysed by tryptophan synthase alpha chain: APZ15_19455; tryptophan synthase beta chain: APZ15_19465.

Glyoxylate cycle (module M00012, complete in this genome)
Step 1: Acetyl-CoA + Oxaloacetate <=> Citrate. Citrate + CoA <=> Acetyl-CoA + H2O + Oxaloacetate (R00351, EC 2.3.3.1, 2.3.3.5). Catalysed by citrate synthase: gltA (APZ15_19590), APZ15_29675, APZ15_37745, APZ15_38130; 2-methylcitrate synthase: APZ15_24020.
Step 2: Citrate <=> cis-Aconitate. Citrate <=> cis-Aconitate + H2O (R01325, EC 4.2.1.3). Catalysed by aconitate hydratase: acnA (APZ15_19645); aconitate hydratase 2 / 2-methylisocitrate dehydratase: APZ15_29550.
Step 3: cis-Aconitate <=> Isocitrate. Isocitrate <=> cis-Aconitate + H2O (R01900, EC 4.2.1.3). Catalysed by aconitate hydratase: acnA; aconitate hydratase 2 / 2-methylisocitrate dehydratase: APZ15_29550.
Step 4: Isocitrate <=> Glyoxylate. Isocitrate <=> Succinate + Glyoxylate (R00479, EC 4.1.3.1). Catalysed by isocitrate/methylisocitrate lyase: APZ15_15205, APZ15_27635.
Step 5: Acetyl-CoA + Glyoxylate <=> (S)-Malate. (S)-Malate + CoA <=> Acetyl-CoA + H2O + Glyoxylate (R00472, EC 2.3.3.9). Catalysed by malate synthase: APZ15_15225, APZ15_24705.
Step 6: (S)-Malate <=> Oxaloacetate. (S)-Malate + NAD+ <=> Oxaloacetate + NADH + H+ (R00342, EC 1.1.1.37). Catalysed by malate dehydrogenase: APZ15_19625.

Threonine biosynthesis, aspartate => homoserine => threonine (module M00018, complete in this genome)
Step 1: L-Aspartate <=> 4-Phospho-L-aspartate. ATP + L-Aspartate <=> ADP + 4-Phospho-L-aspartate (R00480, EC 2.7.2.4). Catalysed by aspartate kinase: APZ15_15370.
Step 2: 4-Phospho-L-aspartate <=> L-Aspartate 4-semialdehyde. L-Aspartate 4-semialdehyde + Orthophosphate + NADP+ <=> 4-Phospho-L-aspartate + NADPH + H+ (R02291, EC 1.2.1.11). Catalysed by aspartate-semialdehyde dehydrogenase: APZ15_19490.
Step 3: L-Aspartate 4-semialdehyde <=> L-Homoserine. L-Homoserine + NAD+ <=> L-Aspartate 4-semialdehyde + NADH + H+ (R01773, EC 1.1.1.3). Catalysed by homoserine dehydrogenase: APZ15_14225, APZ15_25165. Alternatively: L-Homoserine + NADP+ <=> L-Aspartate 4-semialdehyde + NADPH + H+ (R01775, EC 1.1.1.3). Catalysed by homoserine dehydrogenase: APZ15_14225, APZ15_25165.
Step 4: L-Homoserine <=> O-Phospho-L-homoserine. ATP + L-Homoserine <=> ADP + O-Phospho-L-homoserine (R01771, EC 2.7.1.39). Catalysed by homoserine kinase type II: APZ15_19945.
Step 5: O-Phospho-L-homoserine <=> L-Threonine. O-Phospho-L-homoserine + H2O <=> L-Threonine + Orthophosphate (R01466, EC 4.2.3.1). Catalysed by threonine synthase: APZ15_14220.

Pantothenate biosynthesis, valine/L-aspartate => pantothenate (module M00119, complete in this genome)
Step 1: L-Valine <=> 3-Methyl-2-oxobutanoic acid. Reaction R01214 (APZ15_01055), as in step 5 of module M00019.
Step 2: 3-Methyl-2-oxobutanoic acid <=> 2-Dehydropantoate. 5,10-Methylenetetrahydrofolate + 3-Methyl-2-oxobutanoic acid + H2O <=> Tetrahydrofolate + 2-Dehydropantoate (R01226, EC 2.1.2.11). Catalysed by 3-methyl-2-oxobutanoate hydroxymethyltransferase: panB (APZ15_07360), APZ15_27165.
Step 3: 2-Dehydropantoate <=> (R)-Pantoate. (R)-Pantoate + NADP+ <=> 2-Dehydropantoate + NADPH + H+ (R02472, EC 1.1.1.169). Catalysed by 2-dehydropantoate 2-reductase: APZ15_00605, APZ15_14595, APZ15_25145, APZ15_26305, APZ15_28765.
Step 4: New starting compound: L-Aspartate <=> beta-Alanine. L-Aspartate <=> beta-Alanine + CO2 (R00489, EC 4.1.1.11). Catalysed by aspartate 1-decarboxylase: APZ15_00050.
Step 5: (R)-Pantoate + beta-Alanine <=> Pantothenate. ATP + (R)-Pantoate + beta-Alanine <=> AMP + Diphosphate + Pantothenate (R02473, EC 6.3.2.1). Catalysed by pantoate--beta-alanine ligase: APZ15_00045.

Leucine biosynthesis, 2-oxoisovalerate => 2-oxoisocaproate (module M00432, complete in this genome)
Step 1: 3-Methyl-2-oxobutanoic acid + Acetyl-CoA <=> alpha-Isopropylmalate. alpha-Isopropylmalate + CoA <=> Acetyl-CoA + 3-Methyl-2-oxobutanoic acid + H2O (R01213, EC 2.3.3.13). Catalysed by 2-isopropylmalate synthase: APZ15_01930, APZ15_16635, APZ15_25970.
Step 2: alpha-Isopropylmalate <=> (2R,3S)-3-Isopropylmalate. alpha-Isopropylmalate <=> 2-Isopropylmaleate + H2O (R03968, EC 4.2.1.33). Catalysed by 3-isopropylmalate/(R)-2-methylmalate dehydratase large subunit: APZ15_19515; 3-isopropylmalate/(R)-2-methylmalate dehydratase small subunit: APZ15_19505. Then: (2R,3S)-3-Isopropylmalate <=> 2-Isopropylmaleate + H2O (R04001, EC 4.2.1.33). Catalysed by 3-isopropylmalate/(R)-2-methylmalate dehydratase large subunit: APZ15_19515; 3-isopropylmalate/(R)-2-methylmalate dehydratase small subunit: APZ15_19505.
Step 3: (2R,3S)-3-Isopropylmalate => 4-Methyl-2-oxopentanoate. (2R,3S)-3-Isopropylmalate + NAD+ <=> (2S)-2-Isopropyl-3-oxosuccinate + NADH + H+ (R04426, EC 1.1.1.85). Catalysed by 3-isopropylmalate dehydrogenase: APZ15_19500. Then: 4-Methyl-2-oxopentanoate + CO2 <=> (2S)-2-Isopropyl-3-oxosuccinate (R01652). Non-enzymatic.

Pyrrolnitrin biosynthesis, tryptophan => pyrrolnitrin (module M00790, complete in this genome)
Step 1: L-Tryptophan <=> 7-Chloro-L-tryptophan. L-Tryptophan + FADH2 + Cl- + Oxygen + H+ <=> 7-Chloro-L-tryptophan + FAD + 2 H2O (R09570, EC 1.14.19.9). Catalysed by tryptophan 7-halogenase: APZ15_34520.
Step 2: 7-Chloro-L-tryptophan <=> Monodechloroaminopyrrolnitrin. 7-Chloro-L-tryptophan + Oxygen <=> Monodechloroaminopyrrolnitrin + CO2 + 2 H2O (R11105). Catalysed by monodechloroaminopyrrolnitrin synthase: APZ15_34525.
Step 3: Monodechloroaminopyrrolnitrin <=> Aminopyrrolnitrin. Monodechloroaminopyrrolnitrin + FADH2 + Cl- + Oxygen + H+ <=> Aminopyrrolnitrin + FAD + 2 H2O (R11106, EC 1.14.19.-). Catalysed by tetracycline 7-halogenase / FADH2 O2-dependent halogenase: APZ15_34530.
Step 4: Aminopyrrolnitrin <=> Pyrrolnitrin. Aminopyrrolnitrin + 2 NADPH + 2 Oxygen + 2 H+ <=> Pyrrolnitrin + 2 NADP+ + 2 H2O (R11107, EC 1.14.13.-). Catalysed by aminopyrrolnitrin oxygenase: APZ15_34535.

dTDP-L-Rha biosynthesis, Glc-1P => dTDP-L-Rha (module M00793, complete in this genome)
Step 1: D-Glucose 1-phosphate <=> dTDP-glucose. dTTP + D-Glucose 1-phosphate <=> Diphosphate + dTDP-glucose (R02328, EC 2.7.7.24). Catalysed by glucose-1-phosphate thymidylyltransferase: APZ15_07485, APZ15_08065.
Step 2: dTDP-glucose <=> dTDP-4-oxo-6-deoxy-D-glucose. dTDP-glucose <=> dTDP-4-oxo-6-deoxy-D-glucose + H2O (R06513, EC 4.2.1.46). Catalysed by dTDP-glucose 4,6-dehydratase: APZ15_07475, APZ15_08060.
Step 3: dTDP-4-oxo-6-deoxy-D-glucose <=> dTDP-4-dehydro-beta-L-rhamnose (R06514, EC 5.1.3.13). Catalysed by dTDP-4-dehydrorhamnose 3,5-epimerase: APZ15_07490, APZ15_08070.
Step 4: dTDP-4-dehydro-beta-L-rhamnose <=> dTDP-L-rhamnose. dTDP-L-rhamnose + NADP+ <=> dTDP-4-dehydro-beta-L-rhamnose + NADPH + H+ (R02777, EC 1.1.1.133). Catalysed by dTDP-4-dehydrorhamnose reductase: APZ15_07480, APZ15_08075, APZ15_33660.

Phenylalanine biosynthesis, chorismate => phenylpyruvate => phenylalanine (module M00024, complete in this genome)
Step 1: Chorismate <=> Prephenate (R01715, EC 5.4.99.5). Catalysed by chorismate mutase: APZ15_08720; chorismate mutase / prephenate dehydratase: APZ15_08915, APZ15_32805.
Step 2: Prephenate <=> Phenylpyruvate. Prephenate <=> Phenylpyruvate + H2O + CO2 (R01373, EC 4.2.1.51, 4.2.1.91). Catalysed by cyclohexadienyl dehydratase: APZ15_04475; chorismate mutase / prephenate dehydratase: APZ15_08915, APZ15_32805.
Step 3: Phenylpyruvate <=> L-Phenylalanine. L-Phenylalanine + 2-Oxoglutarate <=> Phenylpyruvate + L-Glutamate (R00694, EC 2.6.1.57, 2.6.1.9). Catalysed by histidinol-phosphate aminotransferase: APZ15_01895, APZ15_05745, APZ15_34245; aromatic-amino-acid transaminase: APZ15_16370, APZ15_32055.

Cysteine biosynthesis, serine => cysteine (module M00021, complete in this genome)
Step 1: L-Serine <=> O-Acetyl-L-serine. L-Serine + Acetyl-CoA <=> O-Acetyl-L-serine + CoA (R00586, EC 2.3.1.30). Catalysed by serine O-acetyltransferase: APZ15_15415, APZ15_21800, APZ15_25410.
Step 2: O-Acetyl-L-serine + Hydrogen sulfide <=> L-Cysteine. O-Acetyl-L-serine + Hydrogen sulfide <=> L-Cysteine + Acetate (R00897, EC 2.5.1.47). Catalysed by cysteine synthase: APZ15_13450, APZ15_34510.

Photorespiration (module M00532, partly present)
Step 1: D-Ribulose 1,5-bisphosphate <=> 2-Phosphoglycolate + 3-Phospho-D-glycerate. Reaction R03140. No gene is listed for this step.
Step 2: 2-Phosphoglycolate <=> Glycolate. 2-Phosphoglycolate + H2O <=> Glycolate + Orthophosphate (R01334, EC 3.1.3.18). Catalysed by phosphoglycolate phosphatase: APZ15_06230, APZ15_09270, APZ15_28595, APZ15_29115.
Step 3: Glycolate + Oxygen <=> Glyoxylate + Hydrogen peroxide (R00475, EC 1.1.3.15). Catalysed by glycolate dehydrogenase FAD-linked subunit: APZ15_07255, APZ15_24685; glycolate dehydrogenase FAD-binding subunit: glcE (APZ15_07250), glcE (APZ15_24690); glycolate dehydrogenase iron-sulfur subunit: glcF (APZ15_07245), glcF (APZ15_24695).
Step 4: Hydrogen peroxide <=> Oxygen. 2 Hydrogen peroxide <=> Oxygen + 2 H2O (R00009, EC 1.11.1.6). Catalysed by catalase: APZ15_03985, APZ15_35810, APZ15_37300.
Step 5: From the product of step 3: Glyoxylate + L-Glutamate <=> 2-Oxoglutarate + Glycine. Glycine + 2-Oxoglutarate <=> Glyoxylate + L-Glutamate (R00372, EC 2.6.1.44, 2.6.1.-). Catalysed by alanine-glyoxylate transaminase / serine-glyoxylate transaminase / serine-pyruvate transaminase: APZ15_25715; 2-aminoadipate transaminase: APZ15_17105, APZ15_21905.
* Alternative to step 5: Glyoxylate => Glycine. L-Alanine + Glyoxylate <=> Pyruvate + Glycine (R00369, EC 2.6.1.44, 2.6.1.-). Catalysed by alanine-glyoxylate transaminase / serine-glyoxylate transaminase / serine-pyruvate transaminase: APZ15_25715; 2-aminoadipate transaminase: APZ15_17105, APZ15_21905.
Step 6: Glycine <=> L-Serine. 5,10-Methylenetetrahydrofolate + Glycine + H2O <=> Tetrahydrofolate + L-Serine (R00945, EC 2.1.2.1). Catalysed by glycine hydroxymethyltransferase: glyA (APZ15_07650), glyA (APZ15_27470).
Step 7: L-Serine + Glyoxylate <=> Hydroxypyruvate + Glycine (R00588, EC 2.6.1.45). Catalysed by alanine-glyoxylate transaminase / serine-glyoxylate transaminase / serine-pyruvate transaminase: APZ15_25715.
Step 8: Hydroxypyruvate <=> D-Glycerate. D-Glycerate + NAD+ <=> Hydroxypyruvate + NADH + H+ (R01388, EC 1.1.1.29, 1.1.1.81). Catalysed by glycerate dehydrogenase: APZ15_13085; glyoxylate/hydroxypyruvate/2-ketogluconate reductase: APZ15_09225, APZ15_13515; glyoxylate/hydroxypyruvate reductase: APZ15_02695, APZ15_34820, APZ15_38240. Alternatively: D-Glycerate + NADP+ <=> Hydroxypyruvate + NADPH + H+ (R01392, EC 1.1.1.79, 1.1.1.81). Catalysed by glyoxylate/hydroxypyruvate/2-ketogluconate reductase: APZ15_09225, APZ15_13515; glyoxylate/hydroxypyruvate reductase: APZ15_02695, APZ15_34820, APZ15_38240.
Step 9: D-Glycerate <=> 3-Phospho-D-glycerate. Reaction R01514. No gene is listed for this step.
Step 10: From the product of step 7: Glycine <=> Ammonia. Glycine + Tetrahydrofolate + NAD+ <=> 5,10-Methylenetetrahydrofolate + Ammonia + CO2 + NADH + H+ (R01221, EC 1.4.1.27). Catalysed by glycine cleavage system P protein (glycine dehydrogenase): APZ15_04660; dihydrolipoyl dehydrogenase: APZ15_09900, APZ15_11385, APZ15_15915, APZ15_37905; glycine cleavage system T protein (aminomethyltransferase): APZ15_04670; glycine cleavage system H protein: APZ15_04665.

C5 isoprenoid biosynthesis, non-mevalonate pathway (module M00096, partly present)
Step 1: D-Glyceraldehyde 3-phosphate + Pyruvate <=> 1-Deoxy-D-xylulose 5-phosphate. Pyruvate + D-Glyceraldehyde 3-phosphate <=> 1-Deoxy-D-xylulose 5-phosphate + CO2 (R05636, EC 2.2.1.7). Catalysed by 1-deoxy-D-xylulose-5-phosphate synthase: APZ15_19870.
Step 2: 1-Deoxy-D-xylulose 5-phosphate <=> 2-C-Methyl-D-erythritol 4-phosphate. 2-C-Methyl-D-erythritol 4-phosphate + NADP+ <=> 1-Deoxy-D-xylulose 5-phosphate + NADPH + H+ (R05688, EC 1.1.1.267). Catalysed by 1-deoxy-D-xylulose-5-phosphate reductoisomerase: APZ15_15035.
Step 3: 2-C-Methyl-D-erythritol 4-phosphate <=> 4-(Cytidine 5'-diphospho)-2-C-methyl-D-erythritol. 2-C-Methyl-D-erythritol 4-phosphate + CTP <=> 4-(Cytidine 5'-diphospho)-2-C-methyl-D-erythritol + Diphosphate (R05633, EC 2.7.7.60). Catalysed by 2-C-methyl-D-erythritol 4-phosphate cytidylyltransferase: APZ15_14680.
Step 4: 4-(Cytidine 5'-diphospho)-2-C-methyl-D-erythritol <=> 2-Phospho-4-(cytidine 5'-diphospho)-2-C-methyl-D-erythritol. 4-(Cytidine 5'-diphospho)-2-C-methyl-D-erythritol + ATP <=> 2-Phospho-4-(cytidine 5'-diphospho)-2-C-methyl-D-erythritol + ADP (R05634, EC 2.7.1.148). Catalysed by 4-diphosphocytidyl-2-C-methyl-D-erythritol kinase: ipk (APZ15_01870).
Step 5: 2-Phospho-4-(cytidine 5'-diphospho)-2-C-methyl-D-erythritol <=> 2-C-Methyl-D-erythritol 2,4-cyclodiphosphate. 2-Phospho-4-(cytidine 5'-diphospho)-2-C-methyl-D-erythritol <=> 2-C-Methyl-D-erythritol 2,4-cyclodiphosphate + CMP (R05637, EC 4.6.1.12). Catalysed by 2-C-methyl-D-erythritol 2,4-cyclodiphosphate synthase: APZ15_14675.
Step 6: 2-C-Methyl-D-erythritol 2,4-cyclodiphosphate <=> 1-Hydroxy-2-methyl-2-butenyl 4-diphosphate. 2-C-Methyl-D-erythritol 2,4-cyclodiphosphate + 2 Reduced ferredoxin <=> 1-Hydroxy-2-methyl-2-butenyl 4-diphosphate + H2O + 2 Oxidized ferredoxin (R08689, EC 1.17.7.1). Catalysed by (E)-4-hydroxy-3-methylbut-2-enyl-diphosphate synthase: ispG (APZ15_14015). Alternatively: 1-Hydroxy-2-methyl-2-butenyl 4-diphosphate + H2O + Oxidized flavodoxin <=> 2-C-Methyl-D-erythritol 2,4-cyclodiphosphate + Reduced flavodoxin (R10859, EC 1.17.7.3). Catalysed by (E)-4-hydroxy-3-methylbut-2-enyl-diphosphate synthase: ispG.
